A KEGG organism pathway
Organism: Lactiplantibacillus plantarum WCFS1 (Prokaryotes > Bacteria > Bacilli > Lactiplantibacillus) (part 2 of 2)
Derived from the reference map by orthology, which does not show that the pathway is active here.

[Further reactions]
  Pyruvate <=> Acetyl-CoA. Pyruvate + CoA + NAD+ <=> Acetyl-CoA + CO2 + NADH + H+ (R00209, EC 1.2.1.104). Catalysed by pyruvate dehydrogenase E1 component subunit alpha: pdhA (lp_2154); pyruvate dehydrogenase E1 component subunit beta: pdhB (lp_2153); dihydrolipoyl dehydrogenase: pdhD; pyruvate dehydrogenase E2 component (dihydrolipoyllysine-residue acetyltransferase): pdhC (lp_2152).
  L-Tyrosine <=> 3-(4-Hydroxyphenyl)pyruvate. L-Tyrosine + 2-Oxoglutarate <=> 3-(4-Hydroxyphenyl)pyruvate + L-Glutamate (R00734, EC 2.6.1.9). Catalysed by histidinol-phosphate aminotransferase: hisC.
  Dimethylallyl diphosphate <=> tRNA containing 6-isopentenyladenosine. Dimethylallyl diphosphate + tRNA adenine <=> Diphosphate + tRNA containing 6-isopentenyladenosine (R01122, EC 2.5.1.75). Catalysed by tRNA dimethylallyltransferase: miaA (lp_1579).
  Menaquinone <=> Menaquinol. Menaquinone + H+ + NADH <=> Menaquinol + NAD+ (R02964, EC 1.6.5.2). Catalysed by NAD(P)H dehydrogenase (quinone): lp_3236.
  Phylloquinol <=> Phylloquinone. Phylloquinone + NADH + H+ <=> Phylloquinol + NAD+ (R03816, EC 1.6.5.2). Catalysed by NAD(P)H dehydrogenase (quinone): lp_3236.
  (S)-2-Acetolactate <=> (R)-Acetoin. (S)-2-Acetolactate <=> (R)-Acetoin + CO2 (R02948, EC 4.1.1.5). Catalysed by acetolactate decarboxylase: aldB (lp_2030).
  2-Oxoglutarate <=> Succinyl-CoA. 2-Oxoglutarate + CoA + NAD+ <=> Succinyl-CoA + CO2 + NADH + H+ (R08549, EC 1.2.1.105). Catalysed by dihydrolipoyl dehydrogenase: pdhD.
  L-Glutamate <=> L-Glutamyl 5-phosphate. ATP + L-Glutamate <=> ADP + L-Glutamyl 5-phosphate (R00239, EC 2.7.2.11). Catalysed by glutamate 5-kinase: proB (lp_0016).
  L-Glutamate <=> N-Acetyl-L-glutamate. Acetyl-CoA + L-Glutamate <=> CoA + N-Acetyl-L-glutamate (R00259, EC 2.3.1.1). Catalysed by glutamate N-acetyltransferase / amino-acid N-acetyltransferase: argJ (lp_0529).
  N-Acetyl-L-glutamate <=> N-Acetyl-L-glutamate 5-phosphate. ATP + N-Acetyl-L-glutamate <=> ADP + N-Acetyl-L-glutamate 5-phosphate (R02649, EC 2.7.2.8). Catalysed by acetylglutamate kinase: lp_0488, argB (lp_0530).
  3-Phospho-D-glycerate <=> 3-Phospho-D-glyceroyl phosphate. ATP + 3-Phospho-D-glycerate <=> ADP + 3-Phospho-D-glyceroyl phosphate (R01512, EC 2.7.2.3). Catalysed by phosphoglycerate kinase: pgk (lp_0790).
  3-Phospho-D-glycerate <=> 3-Phosphonooxypyruvate. 3-Phospho-D-glycerate + NAD+ <=> 3-Phosphonooxypyruvate + NADH + H+ (R01513, EC 1.1.1.95). Catalysed by D-3-phosphoglycerate dehydrogenase / 2-oxoglutarate reductase: serA (lp_0203).
  L-Serine <=> Pyruvate. L-Serine <=> Pyruvate + Ammonia (R00220, EC 4.3.1.17). Catalysed by L-serine dehydratase: sdhB (lp_0505), sdhA (lp_0506).
  O-Phospho-L-serine <=> 3-Phosphonooxypyruvate. O-Phospho-L-serine + 2-Oxoglutarate <=> 3-Phosphonooxypyruvate + L-Glutamate (R04173, EC 2.6.1.52). Catalysed by phosphoserine aminotransferase: serC (lp_0204).
  L-Cystathionine <=> L-Homocysteine. L-Cystathionine + H2O <=> L-Homocysteine + Ammonia + Pyruvate (R01286, EC 4.4.1.13). Catalysed by cysteine-S-conjugate beta-lyase: cblB (lp_0255); cysteine-S-conjugate beta-lyase: cblA1 (lp_2751), cblA2 (lp_2888), cblA3 (lp_3517).
  L-Homocysteine <=> L-Methionine. 5-Methyltetrahydrofolate + L-Homocysteine <=> Tetrahydrofolate + L-Methionine (R00946, EC 2.1.1.13). Catalysed by methionine synthase / methylenetetrahydrofolate reductase (NADH): lp_1374.
  2-Oxo-5-methylthiopentanoic acid <=> Homomethionine. 2-Oxo-5-methylthiopentanoic acid + L-Amino acid <=> Homomethionine + 2-Oxo acid (R08622, EC 2.6.1.-). Catalysed by branched-chain amino acid aminotransferase: bcaT.
  L-Homocysteine <=> L-Methionine. 5-Methyltetrahydropteroyltri-L-glutamate + L-Homocysteine <=> Tetrahydropteroyltri-L-glutamate + L-Methionine (R04405, EC 2.1.1.14). Catalysed by 5-methyltetrahydropteroyltriglutamate--homocysteine methyltransferase: metE (lp_1375).
  L-Homocysteine <=> L-Methionine. S-Methyl-L-methionine + L-Homocysteine <=> 2 L-Methionine (R11063, EC 2.1.1.10). Catalysed by homocysteine S-methyltransferase: metH (lp_1298).
  D-Glycerate <=> 2-Phospho-D-glycerate. D-Glycerate + ATP <=> 2-Phospho-D-glycerate + ADP (R08572, EC 2.7.1.165). Catalysed by glycerate 2-kinase: glyK (lp_3266).
  2-Phospho-D-glycerate <=> Phosphoenolpyruvate. 2-Phospho-D-glycerate <=> Phosphoenolpyruvate + H2O (R00658, EC 4.2.1.11). Catalysed by enolase 1/2/3: enoA1 (lp_0792), enoA2 (lp_1920).
  2-Phospho-D-glycerate <=> 3-Phospho-D-glycerate (R01518, EC 5.4.2.11). Catalysed by 2,3-bisphosphoglycerate-dependent phosphoglycerate mutase: pgm2 (lp_0597), pmg9 (lp_3170).
  Ammonia <=> L-Glutamine. L-Glutamine + H2O <=> L-Glutamate + Ammonia (R00256, EC 3.5.1.2, 6.3.5.5). Catalysed by carbamoyl-phosphate synthase large subunit: carB, pyrAB2, pyrAB; carbamoyl-phosphate synthase small subunit: carA, pyrAA2, pyrAA; phosphoribosylformylglycinamidine synthase subunit PurQ / glutaminase: purQ (lp_2725).
  L-Proline <=> (S)-1-Pyrroline-5-carboxylate. L-Proline + NAD+ <=> (S)-1-Pyrroline-5-carboxylate + NADH + H+ (R01248, EC 1.5.1.2). Catalysed by pyrroline-5-carboxylate reductase: proC (lp_0561).
  L-Proline <=> (S)-1-Pyrroline-5-carboxylate. L-Proline + NADP+ <=> (S)-1-Pyrroline-5-carboxylate + NADPH + H+ (R01251, EC 1.5.1.2). Catalysed by pyrroline-5-carboxylate reductase: proC.
  ATP + Glycerol <=> ADP + sn-Glycerol 3-phosphate (R00847, EC 2.7.1.30). Catalysed by glycerol kinase: glpK (lp_0370), gykA (lp_0834).
  ATP + Glycerone <=> ADP + Glycerone phosphate (R01011, EC 2.7.1.29). Catalysed by triose/dihydroxyacetone kinase / FAD-AMP lyase (cyclizing): dak1A (lp_0166).
  Phosphatidate <=> CDP-diacylglycerol. CTP + Phosphatidate <=> Diphosphate + CDP-diacylglycerol (R01799, EC 2.7.7.41). Catalysed by phosphatidate cytidylyltransferase: cdsA (lp_2050).
  Phosphatidate <=> 1-Acyl-sn-glycerol 3-phosphate. Phosphatidate + CoA <=> 1-Acyl-sn-glycerol 3-phosphate + Acyl-CoA (R02241, EC 2.3.1.51). Catalysed by 1-acyl-sn-glycerol-3-phosphate acyltransferase: plsC (lp_2060).
  1,2-Diacyl-sn-glycerol <=> Phosphatidate. ATP + 1,2-Diacyl-sn-glycerol <=> ADP + Phosphatidate (R02240, EC 2.7.1.107). Catalysed by diacylglycerol kinase (ATP): lp_1150.
  ADP <=> ATP. ATP + NDP <=> ADP + Nucleoside triphosphate (R00331, EC 2.7.4.6). Catalysed by nucleoside-diphosphate kinase: ndk (lp_0242).
  L-Glutamate 5-semialdehyde <=> L-Glutamyl 5-phosphate. L-Glutamate 5-semialdehyde + Orthophosphate + NADP+ <=> L-Glutamyl 5-phosphate + NADPH + H+ (R03313, EC 1.2.1.41). Catalysed by glutamate-5-semialdehyde dehydrogenase: proA (lp_0017).
  N-Acetyl-L-glutamate 5-semialdehyde <=> N-Acetyl-L-glutamate 5-phosphate. N-Acetyl-L-glutamate 5-semialdehyde + Orthophosphate + NADP+ <=> N-Acetyl-L-glutamate 5-phosphate + NADPH + H+ (R03443, EC 1.2.1.38). Catalysed by N-acetyl-gamma-glutamyl-phosphate reductase: argC1 (lp_0487), argC2 (lp_0528).
  sn-Glycerol 3-phosphate <=> Glycerone phosphate. sn-Glycerol 3-phosphate + NAD+ <=> Glycerone phosphate + NADH + H+ (R00842, EC 1.1.1.94). Catalysed by glycerol-3-phosphate dehydrogenase (NAD(P)+): gspA (lp_0756).
  sn-Glycerol 3-phosphate <=> Glycerone phosphate. sn-Glycerol 3-phosphate + NADP+ <=> Glycerone phosphate + NADPH + H+ (R00844, EC 1.1.1.94). Catalysed by glycerol-3-phosphate dehydrogenase (NAD(P)+): gspA.
  sn-Glycerol 3-phosphate <=> Glycerone phosphate. sn-Glycerol 3-phosphate + Oxygen <=> Glycerone phosphate + Hydrogen peroxide (R00846, EC 1.1.3.21). Catalysed by alpha-glycerophosphate oxidase: glpD (lp_0371).
  sn-Glycerol 3-phosphate <=> 1-Acyl-sn-glycerol 3-phosphate. Acyl phosphate + sn-Glycerol 3-phosphate <=> 1-Acyl-sn-glycerol 3-phosphate + Orthophosphate (R12241, EC 2.3.1.275). Catalysed by acyl phosphate:glycerol-3-phosphate acyltransferase: lp_1842.
  D-Ribulose 5-phosphate <=> D-Xylulose 5-phosphate (R01529, EC 5.1.3.1). Catalysed by ribulose-phosphate 3-epimerase: rpe (lp_1621).
  2-Polyprenyl-6-methoxy-1,4-benzoquinone <=> 2-Polyprenyl-3-methyl-6-methoxy-1,4-benzoquinone. 2-Polyprenyl-6-methoxy-1,4-benzoquinone + S-Adenosyl-L-methionine <=> 2-Polyprenyl-3-methyl-6-methoxy-1,4-benzoquinone + S-Adenosyl-L-homocysteine (R08774). Catalysed by demethylmenaquinone methyltransferase / 2-methoxy-6-polyprenyl-1,4-benzoquinol methylase: ubiE.
  D-Fructose 6-phosphate <=> D-Fructose 1,6-bisphosphate. ATP + D-Fructose 6-phosphate <=> ADP + D-Fructose 1,6-bisphosphate (R00756, EC 2.7.1.11). Catalysed by 6-phosphofructokinase 1: pfk (lp_1898).
  D-Fructose 1,6-bisphosphate <=> Glycerone phosphate + D-Glyceraldehyde 3-phosphate (R01068, EC 4.1.2.13). Catalysed by fructose-bisphosphate aldolase, class II: fba (lp_0330).
  D-Glyceraldehyde 3-phosphate <=> Glycerone phosphate (R01015, EC 5.3.1.1). Catalysed by triosephosphate isomerase (TIM): tpiA (lp_0791).
  D-Glyceraldehyde 3-phosphate <=> 3-Phospho-D-glyceroyl phosphate. D-Glyceraldehyde 3-phosphate + Orthophosphate + NAD+ <=> 3-Phospho-D-glyceroyl phosphate + NADH + H+ (R01061, EC 1.2.1.12). Catalysed by glyceraldehyde 3-phosphate dehydrogenase (phosphorylating): gapB (lp_0789).
  D-Glyceraldehyde 3-phosphate + D-Fructose 6-phosphate <=> D-Erythrose 4-phosphate + D-Xylulose 5-phosphate. D-Fructose 6-phosphate + D-Glyceraldehyde 3-phosphate <=> D-Erythrose 4-phosphate + D-Xylulose 5-phosphate (R01067, EC 2.2.1.1). Catalysed by transketolase: tkt2 (lp_1083), tkt3 (lp_3135), tkt4 (lp_3538).
  D-Glyceraldehyde 3-phosphate + Sedoheptulose 7-phosphate <=> D-Xylulose 5-phosphate + D-Ribose 5-phosphate. Sedoheptulose 7-phosphate + D-Glyceraldehyde 3-phosphate <=> D-Ribose 5-phosphate + D-Xylulose 5-phosphate (R01641, EC 2.2.1.1). Catalysed by transketolase: tkt2, tkt3, tkt4.
  D-Ribose 5-phosphate <=> 5-Phospho-alpha-D-ribose 1-diphosphate. ATP + D-Ribose 5-phosphate <=> AMP + 5-Phospho-alpha-D-ribose 1-diphosphate (R01049, EC 2.7.6.1). Catalysed by ribose-phosphate pyrophosphokinase: prs1 (lp_0471), prs2 (lp_2166).
  D-Ribose 5-phosphate <=> D-Ribulose 5-phosphate (R01056, EC 5.3.1.6). Catalysed by ribose 5-phosphate isomerase A: rpiA2 (lp_0354), rpiA1 (lp_0602).
  D-Glyceraldehyde 3-phosphate + Sedoheptulose 7-phosphate <=> D-Erythrose 4-phosphate + D-Fructose 6-phosphate. Sedoheptulose 7-phosphate + D-Glyceraldehyde 3-phosphate <=> D-Erythrose 4-phosphate + D-Fructose 6-phosphate (R08575, EC 2.2.1.2). Catalysed by transaldolase: tal2 (lp_3539).
  L-2-Aminoadipate <=> 2-Oxoadipate. L-2-Aminoadipate + 2-Oxoglutarate <=> 2-Oxoadipate + L-Glutamate (R01939, EC 2.6.1.39). Catalysed by 2-aminoadipate transaminase: lp_3207.
  2-Oxoadipate <=> Glutaryl-CoA. 2-Oxoadipate + CoA + NAD+ <=> Glutaryl-CoA + CO2 + NADH + H+ (R01933, EC 1.2.1.-). Catalysed by dihydrolipoyl dehydrogenase: pdhD.
  Indole <=> L-Tryptophan. L-Serine + Indole <=> L-Tryptophan + H2O (R00674, EC 4.2.1.20). Catalysed by tryptophan synthase alpha chain: trpB; tryptophan synthase beta chain: trpA.
  2,3,4,5-Tetrahydrodipicolinate <=> N-Acetyl-L-2-amino-6-oxopimelate. 2,3,4,5-Tetrahydrodipicolinate + Acetyl-CoA + H2O <=> N-Acetyl-L-2-amino-6-oxopimelate + CoA (R04364, EC 2.3.1.89). Catalysed by tetrahydrodipicolinate N-acetyltransferase: dapD (lp_2264).
  Prephenate <=> 3-(4-Hydroxyphenyl)pyruvate. Prephenate + NAD+ <=> 3-(4-Hydroxyphenyl)pyruvate + CO2 + NADH + H+ (R01728, EC 1.3.1.12). Catalysed by prephenate dehydrogenase: tyrA (lp_2034).
  (S)-Malate <=> Fumarate. (S)-Malate <=> Fumarate + H2O (R01082, EC 4.2.1.2). Catalysed by fumarate hydratase, class II: fum (lp_1112).
  D-Glucose 1-phosphate <=> alpha-D-Glucose 6-phosphate (R00959, EC 5.4.2.2). Catalysed by phosphoglucomutase: pgm (lp_0764).
  alpha-D-Glucose 6-phosphate <=> beta-D-Glucose 6-phosphate (R02739, EC 5.3.1.9). Catalysed by glucose-6-phosphate isomerase: pgi (lp_2502).
  beta-D-Glucose 6-phosphate <=> D-Glucono-1,5-lactone 6-phosphate. beta-D-Glucose 6-phosphate + NADP+ <=> D-Glucono-1,5-lactone 6-phosphate + NADPH + H+ (R02736, EC 1.1.1.363, 1.1.1.49). Catalysed by glucose-6-phosphate 1-dehydrogenase: gpd (lp_2681).
  D-Glucono-1,5-lactone 6-phosphate <=> 6-Phospho-D-gluconate. D-Glucono-1,5-lactone 6-phosphate + H2O <=> 6-Phospho-D-gluconate (R02035, EC 3.1.1.31). Catalysed by 6-phosphogluconolactonase: lp_2219.
  6-Phospho-D-gluconate <=> D-Ribulose 5-phosphate. 6-Phospho-D-gluconate + NADP+ <=> D-Ribulose 5-phosphate + CO2 + NADPH + H+ (R01528, EC 1.1.1.44). Catalysed by 6-phosphogluconate dehydrogenase: lp_1251, gnd2 (lp_1541).
  6-Phospho-D-gluconate <=> D-Ribulose 5-phosphate. 6-Phospho-D-gluconate + NAD+ <=> D-Ribulose 5-phosphate + CO2 + NADH + H+ (R10221, EC 1.1.1.343). Catalysed by 6-phosphogluconate dehydrogenase: lp_1251, gnd2.
  beta-D-Glucose 6-phosphate <=> D-Glucono-1,5-lactone 6-phosphate. beta-D-Glucose 6-phosphate + NAD+ <=> D-Glucono-1,5-lactone 6-phosphate + NADH + H+ (R10907, EC 1.1.1.363). Catalysed by glucose-6-phosphate 1-dehydrogenase: gpd.
  alpha-D-Glucose 6-phosphate <=> beta-D-Fructose 6-phosphate (R02740, EC 5.3.1.9). Catalysed by glucose-6-phosphate isomerase: pgi.
  alpha-D-Glucose 6-phosphate <=> D-Fructose 6-phosphate (R13199, EC 5.3.1.9). Catalysed by glucose-6-phosphate isomerase: pgi.
  D-Glucose 1-phosphate <=> D-Glucose 6-phosphate (R08639, EC 5.4.2.2). Catalysed by phosphoglucomutase: pgm.
  D-Glucose 6-phosphate <=> D-Glucose. ATP + D-Glucose <=> ADP + D-Glucose 6-phosphate (R00299, EC 2.7.1.2). Catalysed by glucokinase: lp_1573.
  D-Gluconic acid <=> 6-Phospho-D-gluconate. ATP + D-Gluconic acid <=> ADP + 6-Phospho-D-gluconate (R01737, EC 2.7.1.12). Catalysed by gluconokinase: gntK (lp_1250).
  D-Glucose 6-phosphate <=> D-Fructose 6-phosphate (R00771, EC 5.3.1.9). Catalysed by glucose-6-phosphate isomerase: pgi.
  1D-myo-Inositol 3-phosphate <=> myo-Inositol. 1D-myo-Inositol 3-phosphate + H2O <=> myo-Inositol + Orthophosphate (R01187, EC 3.1.3.25). Catalysed by myo-inositol-1(or 4)-monophosphatase: suhB (lp_2147).
  myo-Inositol <=> 2,4,6/3,5-Pentahydroxycyclohexanone. myo-Inositol + NAD+ <=> 2,4,6/3,5-Pentahydroxycyclohexanone + NADH + H+ (R01183, EC 1.1.1.18). Catalysed by myo-inositol 2-dehydrogenase / D-chiro-inositol 1-dehydrogenase: lp_3605, iolG (lp_3606), lp_3608, lp_3612.
  Starch <=> D-Glucose 1-phosphate. Starch + Orthophosphate <=> Amylose + D-Glucose 1-phosphate (R02111, EC 2.4.1.1). Catalysed by glycogen phosphorylase: glgP (lp_0024).
  Starch <=> Maltose + Dextrin. Starch <=> Dextrin + Maltose (R02112, EC 3.2.1.1, 3.2.1.133). Catalysed by alpha-amylase: malS (lp_0179); cyclomaltodextrinase / maltogenic alpha-amylase / neopullulanase: lp_2757.
  Maltodextrin <=> Maltose. Maltodextrin + H2O <=> Maltose (R11262, EC 3.2.1.1, 3.2.1.133). Catalysed by alpha-amylase: malS; cyclomaltodextrinase / maltogenic alpha-amylase / neopullulanase: lp_2757.
  alpha,alpha-Trehalose <=> D-Glucose. alpha,alpha-Trehalose + Orthophosphate <=> D-Glucose + beta-D-Glucose 1-phosphate (R02727, EC 2.4.1.64). Catalysed by alpha,alpha-trehalose phosphorylase: treP (lp_3530).
  L-Homoserine <=> O-Succinyl-L-homoserine. Succinyl-CoA + L-Homoserine <=> CoA + O-Succinyl-L-homoserine (R01777, EC 2.3.1.46). Catalysed by homoserine O-succinyltransferase/O-acetyltransferase: metA (lp_2537).
  O-Succinyl-L-homoserine <=> Succinate + L-Cystathionine. O-Succinyl-L-homoserine + L-Cysteine <=> L-Cystathionine + Succinate (R03260, EC 2.5.1.48). Catalysed by cystathionine gamma-synthase: cgs (lp_2634).
  Penicillin <=> 6-Aminopenicillanate. Penicillin + H2O <=> Carboxylate + 6-Aminopenicillanate (R02170, EC 3.5.1.11). Catalysed by penicillin V amidase: pva1 (lp_0067), pva3 (lp_2572), pva2 (lp_3362).
  Penicillin <=> Penicilloic acid. Penicillin + H2O <=> Penicilloic acid (R06363, EC 3.5.2.6). Catalysed by beta-lactamase class A: bla1 (lp_0469), bla2 (lp_2341).
  Fe-coproporphyrin III <=> Coproporphyrin III. Fe-coproporphyrin III + 2 H+ <=> Coproporphyrin III + Fe2+ (R11329, EC 4.99.1.9). Catalysed by protoporphyrin/coproporphyrin ferrochelatase: hemH.
  Aminofructose 6-phosphate <=> Iminoerythrose 4-phosphate. Aminofructose 6-phosphate + D-Ribose 5-phosphate <=> Iminoerythrose 4-phosphate + Sedoheptulose 7-phosphate (R06590, EC 2.2.1.1). Catalysed by transketolase: tkt2, tkt3, tkt4.
  4,4'-Diaponeurosporene <=> 4,4'-Diapolycopene. 4,4'-Diaponeurosporene + FAD <=> 4,4'-Diapolycopene + FADH2 (R09746, EC 1.3.8.2). Catalysed by 4,4'-diapophytoene desaturase: crtN.
  AMP <=> ADP. ATP + AMP <=> 2 ADP (R00127, EC 2.7.4.3). Catalysed by adenylate kinase: adk (lp_1058).
  IMP <=> 1-(5'-Phosphoribosyl)-5-formamido-4-imidazolecarboxamide. IMP + H2O <=> 1-(5'-Phosphoribosyl)-5-formamido-4-imidazolecarboxamide (R01127, EC 3.5.4.10). Catalysed by phosphoribosylaminoimidazolecarboxamide formyltransferase / IMP cyclohydrolase: purH (lp_2720).
  IMP <=> Xanthosine 5'-phosphate. IMP + NAD+ + H2O <=> Xanthosine 5'-phosphate + NADH + H+ (R01130, EC 1.1.1.205). Catalysed by IMP dehydrogenase: guaB (lp_3194).
  Xanthosine 5'-phosphate <=> Xanthine. Xanthosine 5'-phosphate + Diphosphate <=> Xanthine + 5-Phospho-alpha-D-ribose 1-diphosphate (R02142, EC 2.4.2.22, 2.4.2.8). Catalysed by hypoxanthine phosphoribosyltransferase: hprT (lp_0546); xanthine phosphoribosyltransferase: xpt (lp_1139).
  L-Asparagine <=> L-Aspartate. ATP + L-Aspartate + Ammonia <=> AMP + Diphosphate + L-Asparagine (R00483, EC 6.3.1.1). Catalysed by aspartate--ammonia ligase: asnA (lp_0957).
  L-Asparagine <=> L-Aspartate. L-Asparagine + H2O <=> L-Aspartate + Ammonia (R00485, EC 3.5.1.1). Catalysed by L-asparaginase: lp_2738.
  Sulfate <=> Adenylyl sulfate. ATP + Sulfate <=> Diphosphate + Adenylyl sulfate (R00529, EC 2.7.7.4). Catalysed by sulfate adenylyltransferase: cysD (lp_1378).
  L-Asparagine <=> L-Aspartate. ATP + L-Aspartate + L-Glutamine + H2O <=> AMP + Diphosphate + L-Asparagine + L-Glutamate (R00578, EC 6.3.5.4). Catalysed by asparagine synthase (glutamine-hydrolysing): asnB1 (lp_0980), asnB2 (lp_3085).
  N-Acetylornithine <=> L-Ornithine. N-Acetylornithine + H2O <=> Acetate + L-Ornithine (R00669, EC 3.5.1.16). Catalysed by acetylornithine deacetylase: lp_0488.
  (S)-Lactate <=> Pyruvate. (S)-Lactate + NAD+ <=> Pyruvate + NADH + H+ (R00703, EC 1.1.1.27). Catalysed by L-lactate dehydrogenase: hicD1 (lp_0350), ldhL1 (lp_0537), ldhL2 (lp_1101), hicD2 (lp_1245), hicD3 (lp_2349).
  Ethanol <=> Acetaldehyde. Ethanol + NAD+ <=> Acetaldehyde + NADH + H+ (R00754, EC 1.1.1.1). Catalysed by alcohol dehydrogenase: lp_0082, adh1 (lp_1665), adh2 (lp_2873); acetaldehyde dehydrogenase / alcohol dehydrogenase: acdH (lp_0329), adhE (lp_3662).
  5-Phosphoribosylamine <=> 5-Phospho-alpha-D-ribose 1-diphosphate. 5-Phosphoribosylamine + Diphosphate + L-Glutamate <=> L-Glutamine + 5-Phospho-alpha-D-ribose 1-diphosphate + H2O (R01072, EC 2.4.2.14). Catalysed by amidophosphoribosyltransferase: purF (lp_2723).
  L-Leucine <=> 4-Methyl-2-oxopentanoate. L-Leucine + 2-Oxoglutarate <=> 4-Methyl-2-oxopentanoate + L-Glutamate (R01090, EC 2.6.1.42). Catalysed by branched-chain amino acid aminotransferase: bcaT.
  alpha-D-Glucose <=> beta-D-Glucose (R01602, EC 5.1.3.3). Catalysed by aldose 1-epimerase: galM1 (lp_0826), galM2 (lp_1731), galM3 (lp_3487).
  beta-D-Glucose <=> beta-D-Glucose 6-phosphate. ATP + beta-D-Glucose <=> ADP + beta-D-Glucose 6-phosphate (R01600, EC 2.7.1.2). Catalysed by glucokinase: lp_1573.
  Apo-[acyl-carrier protein] <=> Acyl-carrier protein. CoA + Apo-[acyl-carrier protein] <=> Adenosine 3',5'-bisphosphate + Acyl-carrier protein (R01625, EC 2.7.8.7). Catalysed by holo-[acyl-carrier protein] synthase: acpS (lp_0522).
  alpha-D-Glucose <=> alpha-D-Glucose 6-phosphate. ATP + alpha-D-Glucose <=> ADP + alpha-D-Glucose 6-phosphate (R01786, EC 2.7.1.2). Catalysed by glucokinase: lp_1573.
  N-Acetylornithine <=> N-Acetyl-L-glutamate 5-semialdehyde. N-Acetylornithine + 2-Oxoglutarate <=> N-Acetyl-L-glutamate 5-semialdehyde + L-Glutamate (R02283, EC 2.6.1.11). Catalysed by acetylornithine/N-succinyldiaminopimelate aminotransferase: argD (lp_0531).
  N6-Acetyl-LL-2,6-diaminoheptanedioate <=> LL-2,6-Diaminoheptanedioate. N6-Acetyl-LL-2,6-diaminoheptanedioate + H2O <=> Acetate + LL-2,6-Diaminoheptanedioate (R02733, EC 3.5.1.47). Catalysed by N-acetyldiaminopimelate deacetylase: lp_2263.
  5-Phosphoribosylamine <=> 5'-Phosphoribosylglycinamide. ATP + 5-Phosphoribosylamine + Glycine <=> ADP + Orthophosphate + 5'-Phosphoribosylglycinamide (R04144, EC 6.3.4.13). Catalysed by phosphoribosylamine---glycine ligase: purD (lp_2719).
  5'-Phosphoribosylglycinamide <=> 5'-Phosphoribosyl-N-formylglycinamide. 10-Formyltetrahydrofolate + 5'-Phosphoribosylglycinamide <=> Tetrahydrofolate + 5'-Phosphoribosyl-N-formylglycinamide (R04325, EC 2.1.2.2). Catalysed by phosphoribosylglycinamide formyltransferase 1: purN (lp_2721).
  5'-Phosphoribosyl-N-formylglycinamide <=> 2-(Formamido)-N1-(5'-phosphoribosyl)acetamidine. ATP + 5'-Phosphoribosyl-N-formylglycinamide + L-Glutamine + H2O <=> ADP + Orthophosphate + 2-(Formamido)-N1-(5'-phosphoribosyl)acetamidine + L-Glutamate (R04463, EC 6.3.5.3). Catalysed by phosphoribosylformylglycinamidine synthase subunit PurS: purS (lp_2726); phosphoribosylformylglycinamidine synthase subunit PurQ / glutaminase: purQ; phosphoribosylformylglycinamidine synthase subunit PurL: purL (lp_2724).
  2-(Formamido)-N1-(5'-phosphoribosyl)acetamidine <=> Aminoimidazole ribotide. ATP + 2-(Formamido)-N1-(5'-phosphoribosyl)acetamidine <=> ADP + Orthophosphate + Aminoimidazole ribotide (R04208, EC 6.3.3.1). Catalysed by phosphoribosylformylglycinamidine cyclo-ligase: purM (lp_2722).
  Aminoimidazole ribotide <=> 5-Carboxyamino-1-(5-phospho-D-ribosyl)imidazole. ATP + Aminoimidazole ribotide + HCO3- <=> ADP + Orthophosphate + 5-Carboxyamino-1-(5-phospho-D-ribosyl)imidazole (R07404, EC 6.3.4.18). Catalysed by 5-(carboxyamino)imidazole ribonucleotide synthase: purK2 (lp_1141), purK1 (lp_2728).
  5-Carboxyamino-1-(5-phospho-D-ribosyl)imidazole <=> 1-(5-Phospho-D-ribosyl)-5-amino-4-imidazolecarboxylate (R07405, EC 5.4.99.18). Catalysed by 5-(carboxyamino)imidazole ribonucleotide mutase: purE (lp_2729).
  1-(5-Phospho-D-ribosyl)-5-amino-4-imidazolecarboxylate <=> 1-(5'-Phosphoribosyl)-5-amino-4-(N-succinocarboxamide)-imidazole. ATP + 1-(5-Phospho-D-ribosyl)-5-amino-4-imidazolecarboxylate + L-Aspartate <=> ADP + Orthophosphate + 1-(5'-Phosphoribosyl)-5-amino-4-(N-succinocarboxamide)-imidazole (R04591, EC 6.3.2.6). Catalysed by phosphoribosylaminoimidazole-succinocarboxamide synthase: purC (lp_2727).
  1-(5'-Phosphoribosyl)-5-amino-4-(N-succinocarboxamide)-imidazole <=> 1-(5'-Phosphoribosyl)-5-amino-4-imidazolecarboxamide. 1-(5'-Phosphoribosyl)-5-amino-4-(N-succinocarboxamide)-imidazole <=> Fumarate + 1-(5'-Phosphoribosyl)-5-amino-4-imidazolecarboxamide (R04559, EC 4.3.2.2). Catalysed by adenylosuccinate lyase: purB (lp_3269).
  1-(5'-Phosphoribosyl)-5-amino-4-imidazolecarboxamide <=> 1-(5'-Phosphoribosyl)-5-formamido-4-imidazolecarboxamide. 10-Formyltetrahydrofolate + 1-(5'-Phosphoribosyl)-5-amino-4-imidazolecarboxamide <=> Tetrahydrofolate + 1-(5'-Phosphoribosyl)-5-formamido-4-imidazolecarboxamide (R04560, EC 2.1.2.3). Catalysed by phosphoribosylaminoimidazolecarboxamide formyltransferase / IMP cyclohydrolase: purH.
  N6-Acetyl-LL-2,6-diaminoheptanedioate <=> N-Acetyl-L-2-amino-6-oxopimelate. N6-Acetyl-LL-2,6-diaminoheptanedioate + 2-Oxoglutarate <=> N-Acetyl-L-2-amino-6-oxopimelate + L-Glutamate (R04467, EC 2.6.1.-). Catalysed by aminotransferase: lp_0874, araT1 (lp_1280), araT2 (lp_2684).
  2-Octaprenyl-6-methoxy-1,4-benzoquinone <=> 2-Octaprenyl-3-methyl-6-methoxy-1,4-benzoquinone. 2-Octaprenyl-6-methoxy-1,4-benzoquinone + S-Adenosyl-L-methionine <=> 2-Octaprenyl-3-methyl-6-methoxy-1,4-benzoquinone + S-Adenosyl-L-homocysteine (R04990). Catalysed by demethylmenaquinone methyltransferase / 2-methoxy-6-polyprenyl-1,4-benzoquinol methylase: ubiE.
  Links Sinigrin and Sinigrin-6-phosphate. Sinigrin + Protein N(pi)-phospho-L-histidine <=> Sinigrin-6-phosphate + Protein histidine (R13791, EC 2.7.1.-). Catalysed by beta-glucoside PTS system EIICBA component: pts4ABC (lp_0264), pts5ABC (lp_0265), pts11BC (lp_0886), pts12BCA (lp_0905), pts24BCA (lp_3133), pts27BCA (lp_3229), pts28ABC (lp_3240), pts30BCA (lp_3513), pts33BCA (lp_3527).
  UDP-glucose <=> D-Glucose 1-phosphate. UTP + D-Glucose 1-phosphate <=> Diphosphate + UDP-glucose (R00289, EC 2.7.7.9). Catalysed by UTP--glucose-1-phosphate uridylyltransferase: galU (lp_0757).
  D-Fructose <=> D-Fructose 6-phosphate. ATP + D-Fructose <=> ADP + D-Fructose 6-phosphate (R00760, EC 2.7.1.4). Catalysed by fructokinase: sacK1 (lp_0184), sacK2 (lp_3637).
  Sucrose <=> D-Fructose. Sucrose + H2O <=> D-Fructose + D-Glucose (R00801, EC 3.2.1.20, 3.2.1.26). Catalysed by alpha-glucosidase: malA1 (lp_0174), lp_0189, lp_0193, lp_3220, agl (lp_3534); beta-fructofuranosidase: scrB (lp_0187).
  Prephytoene diphosphate <=> all-trans-Phytoene + Diphosphate (R07270, EC 2.5.1.32). Catalysed by 15-cis-phytoene synthase: crtM.
  Enzyme N6-(dihydrolipoyl)lysine + NAD+ <=> Enzyme N6-(lipoyl)lysine + NADH + H+ (R07618, EC 1.8.1.4). Catalysed by dihydrolipoyl dehydrogenase: pdhD.
  Sinigrin-6-phosphate + H2O <=> Allyl isothiocyanate + Sulfate + D-Glucose 6-phosphate (R13792, EC 3.2.1.86). Catalysed by 6-phospho-beta-glucosidase: pbg1 (lp_0440), pbg2 (lp_0906), pbg3 (lp_1401), pbg4 (lp_2777), pbg5 (lp_2778), pbg6 (lp_3011), pbg7 (lp_3132), pbg8 (lp_3512), pbg9 (lp_3525), pbg10 (lp_3526), bgl (lp_3629).

[Other genes on the map]
  plsX (lp_1628): fatty acid/phospholipid synthesis protein PlsX [K03621; EC 2.3.1.274]

This pathway is Biosynthesis of secondary metabolites - Lactiplantibacillus plantarum WCFS1.
KEGG pathway lpl01110

[Modules complete in this genome]
  Cysteine biosynthesis, serine => cysteine (M00021)
  Tryptophan biosynthesis, chorismate => tryptophan (M00023)
  C10-C20 isoprenoid biosynthesis, bacteria (M00364)
  Histidine biosynthesis, PRPP => histidine (M00026)
  Threonine biosynthesis, aspartate => homoserine => threonine (M00018)
  Lycopene biosynthesis, geranylgeranyl-PP => lycopene (M00097)
  dTDP-L-Rha biosynthesis, Glc-1P => dTDP-L-Rha (M00793)

[Related pathways]
  Glycolysis / Gluconeogenesis; Citrate cycle (TCA cycle); Pentose phosphate pathway; Ascorbate and aldarate metabolism; Mycolic acid biosynthesis; Ubiquinone and other terpenoid-quinone biosynthesis; Arginine biosynthesis; Purine metabolism; Alanine, aspartate and glutamate metabolism; Glycine, serine and threonine metabolism; Monobactam biosynthesis; Cysteine and methionine metabolism; Valine, leucine and isoleucine degradation; Valine, leucine and isoleucine biosynthesis; Lysine biosynthesis; Carbapenem biosynthesis; Histidine metabolism; Tryptophan metabolism; Phenylalanine, tyrosine and tryptophan biosynthesis; Novobiocin biosynthesis; Phosphonate and phosphinate metabolism; Cyanoamino acid metabolism; Starch and sucrose metabolism; Streptomycin biosynthesis; Polyketide sugar unit biosynthesis; Acarbose and validamycin biosynthesis; Glycerophospholipid metabolism; Glyoxylate and dicarboxylate metabolism; Butanoate metabolism; Riboflavin metabolism; Pantothenate and CoA biosynthesis; Porphyrin metabolism; Terpenoid backbone biosynthesis; Carotenoid biosynthesis
